One subsystem of AGORA2 Aeromonas veronii B565, a genome-scale metabolic model of Aeromonas veronii B565, version 2.01: 22 reactions and 35 genes.

- Aminoacetaldehyde + H2O + NAD+ <-> Glycine + 2 H+ + NADH in the cytosol. aldehyde dehydrogenase (aminoacetaldehyde, nad[c]) (EC 1.2.1.3), encoded by g.3886.peg.3050 or g.3886.peg.2853.
- CO2 + NADH + Succinyl-CoA -> 2-Oxoglutarate + CoA + NAD+ in the cytosol. 2-Oxogluterate synthase (EC 1.2.4.2, 1.8.1.4, 2.3.1.61), encoded by 998088.4.peg.1696 or 998088.4.peg.1697.
- D-Glyceraldehyde + H+ + NADH <-> Glycerol + NAD+ in the cytosol. alcohol dehydrogenase (glycerol) (EC 1.1.1.1), encoded by g.3886.peg.1913 or g.3886.peg.846 or g.3886.peg.3228 or g.3886.peg.759.
- butanol + NAD+ <-> Butanal + H+ + NADH in the cytosol. alcohol dehydrogenase (butanol) (EC 1.1.1.-), encoded by g.3886.peg.3417 and unknown gene.
- glycerone + Phosphoenolpyruvate -> Dihydroxyacetone phosphate + Pyruvate in the cytosol. Dihydroxyacetone phosphotransferase (EC 2.7.1.121), encoded by g.3886.peg.3866 or g.3886.peg.3866 or g.3886.peg.3866 or g.3886.peg.3246 or g.3886.peg.3866 or g.3886.peg.3594.
- Dihydroxyacetone phosphate -> methylglyoxal + phosphate in the cytosol. Methylglyoxal Synthase (EC 4.2.3.3), encoded by g.3886.peg.3199.
- Reduced glutathione + methylglyoxal -> (R)-S-lactoylglutathionate(1-) in the cytosol. Lactoylglutathione Lyase (EC 4.4.1.5), encoded by g.3886.peg.1075.
- H2O + (R)-S-lactoylglutathionate(1-) -> Reduced glutathione + H+ + D-lactate in the cytosol. Hydroxyacylglutathione Hydrolase (EC 3.1.2.6), encoded by g.3886.peg.467.
- 2 Ferricytochrome c + D-lactate -> 2 Ferrocytochrome C + 2 H+ + Pyruvate in the cytosol. D-Lactate dehydrogenase irreversible (EC 1.1.2.4, 1.1.2.5), encoded by g.3886.peg.513.
- D-lactate + NAD+ <-> H+ + NADH + Pyruvate in the cytosol. D-Lactate Dehydrogenase (EC 1.1.1.28), encoded by g.3886.peg.513 or g.3886.peg.513.
- CoA + Pyruvate -> Acetyl-CoA + Formate in the cytosol. pyruvate formate lyase (EC 2.3.1.54), encoded by (g.3886.peg.754 or g.3886.peg.104 or g.3886.peg.552 or g.3886.peg.1866) or (g.3886.peg.470 or g.3886.peg.1639).
- Acetaldehyde + CoA + NAD+ <-> Acetyl-CoA + H+ + NADH in the cytosol. acetaldehyde dehydrogenase (acetylating) (EC 1.2.1.10), encoded by g.3886.peg.846.
- Acetyl-CoA + Carboxybiotin-carboxyl-carrier protein -> Holocarboxylase (biotin covalent bound to Lys residue of apoC) + Malonyl-CoA in the cytosol. Acetyl-CoA:carbon-dioxide ligase (ADP-forming) (EC 6.4.1.2), encoded by g.3886.peg.956 and g.3886.peg.2204.
- Acetyl-CoA + CO2 + Reduced ferredoxin <-> CoA + Oxidized ferredoxin + H+ + Pyruvate in the cytosol. Pyruvate-flavodoxin oxidoreductase (EC 1.2.7.-) (EC 1.2.7.1), encoded by g.3886.peg.5 or g.3886.peg.1473.
- Acetyl-CoA + phosphate <-> Acetyl phosphate + CoA in the cytosol. phosphotransacetylase (EC 2.3.1.8), encoded by g.3886.peg.2923.
- Acetate + ATP <-> Acetyl phosphate + ADP in the cytosol. acetate kinase (EC 2.7.2.1), encoded by g.3886.peg.3299 or g.3886.peg.2751 or g.3886.peg.684.
- Acetyl phosphate + H2O -> Acetate + H+ + phosphate in the cytosol. acylphosphatase (2) (EC 3.6.1.7), encoded by g.3886.peg.1397.
- Acetate + Diphosphate -> Acetyl phosphate + phosphate in the cytosol. Pyrophosphate:acetate phosphotransferase, encoded by g.3886.peg.3938.
- D-lactate + Ubiquinone-8 -> Pyruvate + Ubiquinol-8 in the cytosol. D-lactate dehydrogenase (EC 1.1.2.4), encoded by g.3886.peg.513.
- L-lactate -> Acetaldehyde + Formate in the cytosol. S lactate acetaldehyde lyase formate forming, encoded by g.3886.peg.2511.
- L-malate + NADP+ -> CO2 + NADPH + Pyruvate in the cytosol. Malic Enzyme (NADP) (EC 1.1.1.40), encoded by g.3886.peg.323.
- CO2 + H2O + Phosphoenolpyruvate -> H+ + Oxaloacetate + phosphate in the cytosol. phosphoenolpyruvate carboxylase (EC 4.1.1.31), encoded by g.3886.peg.3248.

Genes: g.3886.peg.3050, g.3886.peg.2853, g.3886.peg.846, g.3886.peg.956, g.3886.peg.2204, g.3886.peg.3299, g.3886.peg.2751, g.3886.peg.684, g.3886.peg.1397, 998088.4.peg.1696, 998088.4.peg.1697, g.3886.peg.1913, g.3886.peg.3228, g.3886.peg.759, g.3886.peg.3417, g.3886.peg.3866, g.3886.peg.3246, g.3886.peg.3594, g.3886.peg.513, g.3886.peg.467, g.3886.peg.2511, g.3886.peg.1075, g.3886.peg.323, g.3886.peg.3199, g.3886.peg.754, g.3886.peg.104, g.3886.peg.552, g.3886.peg.1866, g.3886.peg.470, g.3886.peg.1639, g.3886.peg.5, g.3886.peg.1473, g.3886.peg.3248, g.3886.peg.3938, g.3886.peg.2923

Subsystem: Pyruvate metabolism